Folate metabolism in Salmonella enterica subsp enterica serovar Agona str 05 O 06
Subsystem of AGORA2 Salmonella enterica subsp enterica serovar Agona str 05 O 06, a genome-scale metabolic model of Salmonella enterica subsp enterica serovar Agona str 05 O 06, version 2.01. It holds 28 reactions and 29 genes.

- chorismate + L-glutamine -> 4-amino-4-deoxychorismate + L-glutamate in the cytosol. 4-amino-4-deoxychorismate synthase (EC 2.6.1.85), encoded by 1265678.3.1338_22.peg or 1265678.3.2264_21.peg.
- 4-amino-4-deoxychorismate -> 4-Aminobenzoate + H+ + Pyruvate in the cytosol. 4-aminobenzoate synthase (EC 4.1.3.38), encoded by 1265678.3.4516.peg.
- 2-Amino-4-hydroxy-6-hydroxymethyl-7,8-dihydropteridine + 4-Aminobenzoate -> Dihydropteroate + H2O in the cytosol. dihydropteroate synthase (EC 2.5.1.15), encoded by (WP_000764711.1 or SA05_RS11570) or WP_000445179.1.
- ATP + Dihydropteroate + L-glutamate -> ADP + 7,8-Dihydrofolate + H+ + phosphate in the cytosol. dihydrofolate synthase (EC 6.3.2.12), encoded by 1265678.3.2323_11_19.peg.
- 7,8-Dihydrofolate + NADP+ <-> Folate + NADPH in the cytosol. dihydrofolate reductase (EC 1.5.1.3), encoded by SA05_RS08910 or WP_000624379.1.
- 7,8-Dihydrofolate + H+ + NADPH <-> NADP+ + 5,6,7,8-Tetrahydrofolate in the cytosol. Dihydrofolate Reductase (EC 1.5.1.3), encoded by 1265678.3.388_12.peg.
- 5-formyltetrahydrofolate(2-) + L-glutamate <-> H+ + N-Formyl-L-glutamate + 5,6,7,8-Tetrahydrofolate in the cytosol. 5-Formyltetrahydrofolate:L-glutamate N-formiminotransferase, encoded by WP_001285165.1 or SA05_RS28390.
- ATP + L-glutamate + 5,6,7,8-Tetrahydrofolate -> ADP + H+ + phosphate + Tetrahydrofolyl-[Glu](2) in the cytosol. TetrahydrofolateL-glutamate gamma-ligase (ADP-forming) (EC 6.3.2.17), encoded by 1265678.3.2323_11_19.peg.
- 5-Formiminotetrahydrofolate + L-glutamate <-> N-Formimidoyl-L-glutamate + H+ + 5,6,7,8-Tetrahydrofolate in the cytosol. Glutamate formiminotransferase (EC 2.1.2.5) @ Glutamate formyltransferase, encoded by SA05_RS28390 or WP_001285165.1.
- Glycine + NAD+ + 5,6,7,8-Tetrahydrofolate -> CO2 + 5,10-Methylenetetrahydrofolate + NADH + Ammonium in the cytosol. Glycine Cleavage System (EC 2.1.2.10), encoded by WP_000972961.1 or (WP_001028589.1 or SA05_RS12345).
- 5-Methyltetrahydrofolate + NADP+ <-> 2 H+ + 5,10-Methylenetetrahydrofolate + NADPH in the cytosol. methylenetetrahydrofolate reductase NADPH2 (EC 1.5.1.20), encoded by WP_000007508.1 or SA05_RS18395.
- 5,10-Methylenetetrahydrofolate + NADP+ <-> 5,10-Methenyltetrahydrofolate + NADPH in the cytosol. Methylenetetrahydrofolate Dehydrogenase (NADP) (EC 1.5.1.5), encoded by SA05_RS14370 and SA05_RS14370.
- 5-formyltetrahydrofolate(2-) + H+ <-> H2O + 5,10-Methenyltetrahydrofolate in the cytosol. aminomethyltransferase, encoded by WP_001028589.1 or SA05_RS12345.
- H2O + 5,10-Methenyltetrahydrofolate <-> 10-Formyltetrahydrofolate + H+ in the cytosol. Methenyltetrahydrofolate Cyclohydrolase (EC 3.5.4.9), encoded by SA05_RS14370 and SA05_RS14370.
- 10-Formyltetrahydrofolate + ATP + 4 L-glutamate -> 10-formyltetrahydrofolate-[Glu](5) + ADP + 3 H2O + H+ + phosphate in the cytosol. Folylpolyglutamate Synthetase (10Fthf) (EC 6.3.2.17), encoded by SA05_RS17575 and SA05_RS17575.
- 10-Formyltetrahydrofolate + H2O -> Formate + H+ + 5,6,7,8-Tetrahydrofolate in the cytosol. formyltetrahydrofolate deformylase (EC 3.5.1.10), encoded by SA05_RS14655 or WP_001191152.1.
- N2-Formyl-N1-(5-phospho-D-ribosyl)glycinamide + 2 H+ + 5,6,7,8-Tetrahydrofolate <-> N1-(5-Phospho-D-ribosyl)glycinamide + H2O + 5,10-Methenyltetrahydrofolate in the cytosol. rxn03005, encoded by WP_001028589.1 or SA05_RS12345.
- 2-Amino-4-hydroxy-6-hydroxymethyl-7,8-dihydropteridine diphosphate + 4-Aminobenzoate -> Dihydropteroate + Diphosphate in the cytosol. dihydropteroate synthase (EC 2.5.1.15), encoded by 1265678.3.984.peg.
- meso-2,6-Diaminoheptanedioate + H2O + NADP+ <-> H+ + L-2-Amino-6-oxopimelate + NADPH + Ammonium in the cytosol. Meso-diaminopimelate D-dehydrogenase (EC 1.4.1.16), encoded by 1265678.3.214.peg.
- 7,8-dihydroneopterin 3-triphosphate(4-) + H2O -> Dihydroneopterin monophosphate + H+ + Diphosphate in the cytosol. Dihydroneopterin triphosphate pyrophosphatase (EC 3.6.1.-), no gene assigned.
- Dihydroneopterin monophosphate + H2O -> Dihydroneopterin + phosphate in the cytosol. Dihydroneopterin monophosphate dephosphorylase (EC 3.6.1.-), no gene assigned.
- Dihydroneopterin -> 2-Amino-4-hydroxy-6-hydroxymethyl-7,8-dihydropteridine + glycolaldehyde in the cytosol. dihydroneopterin aldolase (EC 4.1.2.25), encoded by 1265678.3.3907_7.peg.
- 2-Amino-4-hydroxy-6-hydroxymethyl-7,8-dihydropteridine + ATP -> 2-Amino-4-hydroxy-6-hydroxymethyl-7,8-dihydropteridine diphosphate + AMP + H+ in the cytosol. 2-amino-4-hydroxy-6-hydroxymethyldihydropteridine diphosphokinase (EC 2.7.6.3), encoded by 1265678.3.4285.peg.
- 5-formyltetrahydrofolate(2-) + ATP -> ADP + 5,10-Methenyltetrahydrofolate + phosphate in the cytosol. 5-Formethyltetrahydrofolate Cyclo-Ligase (EC 6.3.3.2), encoded by (SA05_RS08370 or WP_006493293.1) or WP_001263741.1.
- GTP + H2O -> Formamidopyrimidine nucleoside triphosphate in the cytosol. GTP 7, 8-8, 9-Dihydrolase (EC 3.5.4.16), encoded by SA05_RS22090.
- Formamidopyrimidine nucleoside triphosphate + H2O -> 2,5-Diaminopyrimidine nucleoside triphosphate + Formate + H+ in the cytosol. Formamidopyrimidine Nucleoside Triphosphate 7, 8-8, 9-Dihydrolase (EC 3.5.4.16), encoded by SA05_RS22090.
- 2,5-Diaminopyrimidine nucleoside triphosphate -> 2,5-Diamino-6-(5-triphosphoryl-3,4-trihydroxy-2-oxopentyl)- amino-4-oxopyrimidine in the cytosol. GTP 7, 8-8, 9-Dihydrolase (EC 3.5.4.16), encoded by SA05_RS22090.
- 7,8-dihydroneopterin 3-triphosphate(4-) + H2O -> 2,5-Diamino-6-(5-triphosphoryl-3,4-trihydroxy-2-oxopentyl)- amino-4-oxopyrimidine in the cytosol. 2-Amino-4-Hydroxy-6- (Erythro-1, 2, 3-Trihydroxypropyl) Dihydropteridine Triphosphate 7, 8-8, 9-Dihydrolase (EC 3.5.4.16), encoded by SA05_RS22090.

Genes: WP_001285165.1, SA05_RS28390, 1265678.3.4516.peg, 1265678.3.1338_22.peg, 1265678.3.2264_21.peg, 1265678.3.214.peg, SA05_RS08910, WP_000624379.1, 1265678.3.388_12.peg, 1265678.3.2323_11_19.peg, 1265678.3.3907_7.peg, WP_000764711.1, SA05_RS11570, WP_000445179.1, 1265678.3.984.peg, WP_001028589.1, SA05_RS12345, SA05_RS17575, SA05_RS08370, WP_006493293.1, WP_001263741.1, SA05_RS14655, WP_001191152.1, WP_000972961.1, 1265678.3.4285.peg, WP_000007508.1, SA05_RS18395, SA05_RS14370, SA05_RS22090